29522.32 (emmamglass/ProbioticsAndWomensHealth): genome-scale metabolic model of Brachyspira aalborgi
File 29522.32.sbml in the GitHub repository emmamglass/ProbioticsAndWomensHealth.

The model has 954 reactions, 1049 metabolites and 706 genes. Metabolites by compartment: cytosol 1000, extracellular 49.
The model file names no subsystems; reactions are grouped by the subsystem or pathway that their identifiers have in BiGG, VMH, KEGG or MetaCyc, so a group may be only a fragment of its pathway.

Subsystems (reactions, genes):
- Reactions with no subsystem: 80, 90
- Purine metabolism: 69, 69
- Exchange and demand reactions: 50, 0
- Pyrimidine metabolism: 46, 50
- Transport: 43, 0
- Fatty acid biosynthesis: 34, 11
- Glycolysis / Gluconeogenesis: 28, 37
- Arginine and proline metabolism: 24, 27
- Cysteine and methionine metabolism: 23, 27
- Amino sugar and nucleotide sugar metabolism: 23, 22
- Phenylalanine, tyrosine and tryptophan biosynthesis: 20, 24
- Fructose and mannose metabolism: 19, 33
- Glycine, serine and threonine metabolism: 18, 18
- Lipopolysaccharide biosynthesis: 18, 19
- Galactose metabolism: 17, 14
- Glycerophospholipid metabolism: 17, 13
- Valine, leucine and isoleucine biosynthesis: 17, 9
- One carbon pool by folate: 16, 12
- Pentose phosphate pathway: 15, 21
- Alanine, aspartate and glutamate metabolism: 14, 21
- Nicotinate and nicotinamide metabolism: 14, 20
- Pantothenate and CoA biosynthesis: 14, 12
- Starch and sucrose metabolism: 13, 14
- Riboflavin metabolism: 12, 10
- Lysine biosynthesis: 11, 14
- Histidine metabolism: 11, 12
- Terpenoid backbone biosynthesis: 11, 8
- Phenylalanine metabolism: 10, 18
- Porphyrin and chlorophyll metabolism: 10, 15
- Pentose and glucuronate interconversions: 9, 9
- Ubiquinone and other terpenoid-quinone biosynthesis: 9, 21
- Inositol phosphate metabolism: 8, 9
- Selenocompound metabolism: 8, 20
- Glycerolipid metabolism: 8, 11
- Drug metabolism - other enzymes: 8, 9
- Propanoate metabolism: 7, 10
- Valine, leucine and isoleucine degradation: 7, 5
- Pyruvate metabolism: 7, 9
- Glutathione metabolism: 7, 4
- Vitamin B6 metabolism: 7, 4
- Citrate cycle (TCA cycle): 6, 5
- Peptidoglycan biosynthesis: 6, 9
- Glucosinolate biosynthesis: 6, 1
- Butanoate metabolism: 6, 5
- Methane metabolism: 5, 9
- Tryptophan metabolism: 5, 4
- Aminobenzoate degradation: 5, 8
- Glyoxylate and dicarboxylate metabolism: 5, 9
- Chlorocyclohexane and chlorobenzene degradation: 5, 1
- Primary bile acid biosynthesis: 5, 1
- Nitrogen metabolism: 4, 10
- beta-Alanine metabolism: 4, 3
- Streptomycin biosynthesis: 4, 9
- Sphingolipid metabolism: 4, 10
- D-Glutamine and D-glutamate metabolism: 4, 5
- Fatty Acid Degradation: 4, 6
- Thiamine metabolism: 4, 4
- Sulfur metabolism: 4, 3
- Taurine and hypotaurine metabolism: 3, 3
- Benzoate degradation: 3, 5
- Folate biosynthesis: 3, 7
- Carbon fixation in photosynthetic organisms: 3, 6
- Drug metabolism - cytochrome P450: 3, 1
- Biotin metabolism: 3, 2
- Cyanoamino acid metabolism: 3, 3
- Phenylpropanoid biosynthesis: 3, 3
- Synthesis and degradation of ketone bodies: 2, 2
- Caprolactam degradation: 2, 3
- Ascorbate and aldarate metabolism: 2, 12
- Aminoacyl-tRNA biosynthesis: 2, 4
- Chloroalkane and chloroalkene degradation: 2, 5
- D-Alanine metabolism: 2, 3
- Lysine degradation: 2, 4
- Steroid biosynthesis: 2, 1
- Naphthalene degradation: 2, 3
- Tyrosine metabolism: 2, 4
- Biosynthesis of vancomycin group antibiotics: 2, 2
- Fluorobenzoate degradation: 2, 1
- Toluene degradation: 2, 1
- Arachidonic acid metabolism: 2, 1
- pyoverdine I biosynthesis: 2, 0
- Biosynthesis of unsaturated fatty acids: 1, 3
- lactose degradation II: 1, 1
- Biosynthesis of ansamycins: 1, 2
- N-Glycan biosynthesis: 1, 5
- superpathway of seleno-compound metabolism: 1, 1
- Steroid hormone biosynthesis: 1, 2
- superpathway of ergosterol biosynthesis I: 1, 1
- trehalose degradation I (low osmolarity): 1, 1
- Metabolism of xenobiotics by cytochrome P450: 1, 1
- Retinol metabolism: 1, 1
- Kdo transfer to lipid IVA III (Chlamydia): 1, 3
- Styrene degradation: 1, 2
- Limonene and pinene degradation: 1, 1
- Ether lipid metabolism: 1, 1
- glycerol degradation V: 1, 2
- acetyl-CoA fermentation to butanoate II: 1, 1
- Polyketide sugar unit biosynthesis: 1, 1
- Fatty acid elongation: 1, 1
- molybdenum cofactor biosynthesis: 1, 2
- Penicillin and cephalosporin biosynthesis: 1, 1
- Phosphonate and phosphinate metabolism: 1, 1
- superpathway of (Kdo)2-lipid A biosynthesis: 1, 1
- Butirosin and neomycin biosynthesis: 1, 1
- Lipoic acid metabolism: 1, 1
- fatty acid beta-oxidation II (peroxisome): 1, 1
- Biosynthesis of 12-, 14- and 16-membered macrolides: 1, 1
- L-lysine biosynthesis I: 1, 0
- trehalose biosynthesis I: 1, 0
- L-methionine biosynthesis IV (archaea): 1, 0
- L-proline biosynthesis II (from arginine): 1, 0
- iron reduction and absorption: 1, 0
- nitrogen fixation I (ferredoxin): 1, 0

Biomass reaction Biomass Reaction: 0.4 Protein biosynthesis + 0.15 RNA transcription + 0.05 DNA replication + 0.05 Lipid + 0.2 Cofactor Pool + 20 H2O + 20 ATP => Biomass + 20 ADP + 20 Phosphate